Path2Models BMID000000142658: Pentose phosphate pathway
Organism: Rhodanobacter sp. 2APBS1
22 reactions and 22 genes.
The model assigns no subsystems; reactions are grouped by the KEGG pathway of their KEGG reaction, so a group may be only a fragment of its pathway. Arrows are two-way because the pipeline did not curate directions.

1. D-fructose-1,6-bisphosphate D-glyceraldehyde-3-phosphate-lyase (glycerone-phosphate-forming) (MNXR2184_i), EC 4.1.2.13
   D-fructofuranose 1,6-bisphosphate(4-) <-> D-glyceraldehyde 3-phosphate + glycerone phosphate  (intracellular)
   Genes: R2APBS1_0553

2. 2-dehydro-3-deoxy-D-gluconate-6-phosphate D-glyceraldehyde-3-phosphate-lyase (MNXR1488_i), EC 4.1.2.-, 4.1.2.14
   pyruvate + D-glyceraldehyde 3-phosphate <-> 2-dehydro-3-deoxy-6-phosphonato-D-gluconate(3-)  (intracellular)
   Genes: R2APBS1_0129

3. 6-Phospho-D-gluconate hydro-lyase(2-dehydro-3-deoxy-6-phospho-D-gluconate-forming) (MNXR1874_i), EC 4.2.1.12
   H2O + 2-dehydro-3-deoxy-6-phosphonato-D-gluconate(3-) <-> 6-phosphonatooxy-D-gluconate  (intracellular)
   Genes: R2APBS1_0130

4. 6-phospho-D-gluconate:NADP+ 2-oxidoreductase (decarboxylating) (MNXR2793_i), EC 1.1.1.-, 1.1.1.44
   CO(2) + D-ribulose 5-phosphate(2-) + NADPH <-> 6-phosphonatooxy-D-gluconate + NADP(+)  (intracellular)
   Genes: R2APBS1_0109

5. 6-Phospho-D-glucono-1,5-lactone lactonohydrolase (MNXR4190_i), EC 3.1.1.31
   H2O + 6-O-phosphono-D-glucono-1,5-lactone <-> H(+) + 6-phosphonatooxy-D-gluconate  (intracellular)
   Genes: R2APBS1_0131

6. D-glucose-6-phosphate:NADP+ 1-oxidoreductase (MNXR2456_i), EC 1.1.1.49
   H(+) + 6-O-phosphono-D-glucono-1,5-lactone + NADPH <-> NADP(+) + beta-D-glucose 6-phosphate(2-)  (intracellular)
   Genes: R2APBS1_0132 or R2APBS1_3906

7. alpha-D-Glucose 6-phosphate ketol-isomerase (MNXR6501_i), EC 5.1.3.15, 5.3.1.9
   alpha-D-glucose 6-phosphate(2-) <-> beta-D-glucose 6-phosphate(2-)  (intracellular)
   Genes: R2APBS1_3909

8. 2-deoxy-D-ribose-5-phosphate acetaldehyde-lyase (D-glyceraldehyde-3-phosphate-forming) (MNXR1794_i), EC 4.1.2.4
   D-glyceraldehyde 3-phosphate + acetaldehyde <-> 2-deoxy-D-ribofuranose 5-phosphate(2-)  (intracellular)
   Genes: R2APBS1_2911

9. R02750 (MNXR34453_i), EC 2.7.1.15
   H(+) + 2-deoxy-D-ribofuranose 5-phosphate(2-) + ADP <-> ATP + Deoxyribose  (intracellular)
   Genes: R2APBS1_3958

10. 2-deoxy-D-ribose 1-phosphate 1,5-phosphomutase (MNXR4396_i), EC 5.4.2.7
   2-deoxy-alpha-D-ribose 1-phosphate(2-) <-> 2-deoxy-D-ribofuranose 5-phosphate(2-)  (intracellular)
   Genes: R2APBS1_2909

11. Sedoheptulose-7-phosphate:D-glyceraldehyde-3-phosphate glycolaldehyde transferase (MNXR56324_i), EC 2.2.1.1
   sedoheptulose 7-phosphate(2-) + D-glyceraldehyde 3-phosphate <-> D-xylulose 5-phosphate(2-) + D-ribose 5-phosphate  (intracellular)
   Genes: R2APBS1_0557 or R2APBS1_3911

12. ATP:D-ribose-5-phosphate diphosphotransferase (MNXR55861_i), EC 2.7.6.1
   H(+) + AMP + 5-phosphoribosyl diphosphate <-> ATP + D-ribose 5-phosphate  (intracellular)
   Genes: R2APBS1_0954

13. D-Ribose 1,5-phosphomutase (MNXR55844_i), EC 5.4.2.2, 5.4.2.7
   alpha-D-ribose 1-phosphate(2-) <-> D-ribose 5-phosphate  (intracellular)
   Genes: R2APBS1_2909 or R2APBS1_0585 or R2APBS1_3851 or R2APBS1_3910

14. ATP:D-ribose 5-phosphotransferase (MNXR57089_i), EC 2.7.1.15
   H(+) + ADP + D-ribose 5-phosphate <-> ATP + beta-D-ribose  (intracellular)
   Genes: R2APBS1_3958

15. D-ribose-5-phosphate aldose-ketose-isomerase (MNXR55894_i), EC 5.3.1.20, 5.3.1.6
   D-ribulose 5-phosphate(2-) <-> D-ribose 5-phosphate  (intracellular)
   Genes: R2APBS1_3378

16. D-Ribulose-5-phosphate 3-epimerase (MNXR4653_i), EC 5.1.3.1
   D-xylulose 5-phosphate(2-) <-> D-ribulose 5-phosphate(2-)  (intracellular)
   Genes: R2APBS1_3436

17. D-Fructose 6-phosphate:D-glyceraldehyde-3-phosphate glycolaldehyde transferase (MNXR35646_i), EC 2.2.1.1
   D-xylulose 5-phosphate(2-) + D-erythrose 4-phosphate(2-) <-> D-glyceraldehyde 3-phosphate + beta-D-fructofuranose 6-phosphate(2-)  (intracellular)
   Genes: R2APBS1_0557 or R2APBS1_3911

18. sedoheptulose-7-phosphate:D-glyceraldehyde-3-phosphate glyceronetransferase (MNXR35645_i), EC 2.2.1.2
   D-erythrose 4-phosphate(2-) + beta-D-fructofuranose 6-phosphate(2-) <-> sedoheptulose 7-phosphate(2-) + D-glyceraldehyde 3-phosphate  (intracellular)
   Genes: R2APBS1_3908

19. ATP:D-fructose-6-phosphate 1-phosphotransferase (MNXR39694_i), EC 2.7.1.11
   H(+) + D-fructofuranose 1,6-bisphosphate(4-) + ADP <-> ATP + beta-D-fructofuranose 6-phosphate(2-)  (intracellular)
   Genes: R2APBS1_0376 or R2APBS1_0026

20. D-Fructose-1,6-bisphosphate 1-phosphohydrolase (MNXR39683_i), EC 3.1.3.11
   H2O + D-fructofuranose 1,6-bisphosphate(4-) <-> beta-D-fructofuranose 6-phosphate(2-) + phosphate  (intracellular)
   Genes: R2APBS1_0026 or R2APBS1_0376

21. alpha-D-Glucose 6-phosphate ketol-isomerase (MNXR35757_i), EC 5.3.1.9
   beta-D-fructofuranose 6-phosphate(2-) <-> alpha-D-glucose 6-phosphate(2-)  (intracellular)
   Genes: R2APBS1_3909

22. ADP:D-fructose-6-phosphate 1-phosphotransferase (MNXR39702_i), EC 2.7.1.146
   H(+) + AMP + D-fructofuranose 1,6-bisphosphate(4-) <-> ADP + beta-D-fructofuranose 6-phosphate(2-)  (intracellular)
   Genes: R2APBS1_0026 or R2APBS1_0376